Folate Metabolism in Eubacterium pyruvativorans i6
Subsystem of EMBL GEMs Eubacterium pyruvativorans i6, a genome-scale metabolic model of Eubacterium pyruvativorans i6. It holds 10 reactions and 14 genes.
The model file names no subsystems; reactions are grouped by the subsystem or pathway that their identifiers have in BiGG, VMH, KEGG or MetaCyc, so a group may be only a fragment of its pathway.

1. Dihydrofolate reductase
   7,8-Dihydrofolate + NADP+ <=> NADPH + Folate  (cytosol)
   Genes: BLQ24_RS05000

2. Formate-tetrahydrofolate ligase, EC 6.3.4.3
   ATP + Formate + 5,6,7,8-Tetrahydrofolate => 10-Formyltetrahydrofolate + ADP + Phosphate  (cytosol)
   Genes: WP_090162853.1

3. Methenyltetrahydrofolate cyclohydrolase, EC 3.5.4.9
   H2O + 5,10-Methenyltetrahydrofolate <=> 10-Formyltetrahydrofolate + H+  (cytosol)
   Genes: BLQ24_RS03740 or BLQ24_RS03745

4. Glycolaldehyde dehydrogenase, EC 1.2.1.21
   Glycolaldehyde + H2O + NAD+ => Glycolate + 2 H+ + NADH  (cytosol)
   Genes: BLQ24_RS06360 or BLQ24_RS09465

5. Glycine Cleavage System, EC 2.1.2.10
   Glycine + NAD+ + 5,6,7,8-Tetrahydrofolate => CO2 + 5,10-Methylenetetrahydrofolate + NADH + Ammonium  (cytosol)
   Genes: gcvH or (lpdA and gcvH and gcvPA and gcvT and gcvPB)

6. Methylenetetrahydrofolate dehydrogenase (NADP), EC 1.5.1.5
   5,10-Methylenetetrahydrofolate + NADP+ <=> 5,10-Methenyltetrahydrofolate + NADPH  (cytosol)
   Genes: BLQ24_RS03740

7. Tetrahydrofolate aminomethyltransferase, EC 2.1.2.10
   H2O + 5,10-Methenyltetrahydrofolate => 5-Formyltetrahydrofolate + H+  (cytosol)
   Genes: BLQ24_RS02995

8. Aminomethyltransferase, EC 2.1.2.10
   5-Formyltetrahydrofolate + H+ => H2O + 5,10-Methenyltetrahydrofolate  (cytosol)
   Genes: BLQ24_RS03725 or gcvT

9. 5 formethyltetrahydrofolate cyclo ligase, EC 6.3.3.2
   5-Formyltetrahydrofolate + ATP => ADP + 5,10-Methenyltetrahydrofolate + Phosphate  (cytosol)
   Genes: BLQ24_RS03725

10. 5 10 methylenetetrahydrofolatereductase  NADPH, EC 1.5.1.20
   2 H+ + 5,10-Methylenetetrahydrofolate + NADPH => 5-Methyltetrahydrofolate + NADP+  (cytosol)
   Genes: WP_090163254.1

Genes: BLQ24_RS05000, BLQ24_RS03725, gcvT, WP_090162853.1, BLQ24_RS06360, BLQ24_RS09465, gcvH, lpdA, gcvPA, gcvPB, BLQ24_RS03740, BLQ24_RS03745, WP_090163254.1, BLQ24_RS02995